# Nicotinate and nicotinamide metabolism - Wolbachia endosymbiont of Drosophila aff. chauvacae BK-2020
KEGG pathway wedc00760
Organism: Wolbachia endosymbiont of Drosophila aff. chauvacae BK-2020 (Prokaryotes > Bacteria > Alphaproteobacteria > Wolbachia)
Projected from a reference pathway through KEGG orthologs, so not all of it need apply to this organism.
Class: Metabolism > Metabolism of cofactors and vitamins

Reactions:
  Nicotinate D-ribonucleotide => Nicotinate D-ribonucleoside. Nicotinate D-ribonucleotide + H2O <=> Nicotinate D-ribonucleoside + Orthophosphate (R03346, EC 3.1.3.5). Catalysed by 5'/3'-nucleotidase: surE (R0F62_02030).
  NAD+ => NADP+. ATP + NAD+ <=> ADP + NADP+ (R00104, EC 2.7.1.23). Catalysed by NAD+ kinase: R0F62_03115.
  Nicotinamide D-ribonucleotide => Nicotinamide-beta-riboside. Nicotinamide D-ribonucleotide + H2O <=> Nicotinamide-beta-riboside + Orthophosphate (R02323, EC 3.1.3.5). Catalysed by 5'/3'-nucleotidase: surE.
